One subsystem of 871665.38 (emmamglass/ProbioticsAndWomensHealth), a genome-scale metabolic model of Blautia faecis: 14 reactions and 19 genes.
The model file names no subsystems; reactions are grouped by the subsystem or pathway that their identifiers have in BiGG, VMH, KEGG or MetaCyc, so a group may be only a fragment of its pathway.
Identifiers like lpg:BB562_02100 are KEGG genes, often of other species, which seem to stand in for this genome's matching genes.

1. R08774, EC 2.1.1.201
   2-Polyprenyl-6-methoxy-1,4-benzoquinone + S-Adenosyl-L-methionine <=> 2-Polyprenyl-3-methyl-6-methoxy-1,4-benzoquinone + S-Adenosyl-homocysteine + H+  (cytosol)
   Genes: lpg:BB562_02100 or mfi:DSM1535_1297 or tsu:Tresu_1685 or agv:OJF2_52580 or sect:A359_08700 or sab:SAB0036 or halj:G9465_00780 or bhu:bhn_I0250

2. S-Adenosyl-L-Methione:Demethylmenaquinone Methyltransferase, EC 2.1.1.163
   2dmmq7 + S-Adenosyl-L-methionine <=> mql7 + S-Adenosyl-homocysteine + H+  (cytosol)
   Genes: lpg:BB562_02100 or mfi:DSM1535_1297 or tsu:Tresu_1685 or agv:OJF2_52580 or sect:A359_08700 or sab:SAB0036 or halj:G9465_00780 or bhu:bhn_I0250

3. S-adenosyl-L-methione:demethylmenaquinol methyltransferase, EC 2.1.1.163
   Demethylmenaquinol + S-Adenosyl-L-methionine <=> Menaquinol + S-Adenosyl-homocysteine + H+  (cytosol)
   Genes: lpg:BB562_02100 or mfi:DSM1535_1297 or tsu:Tresu_1685 or agv:OJF2_52580 or sect:A359_08700 or sab:SAB0036 or halj:G9465_00780 or bhu:bhn_I0250

4. R05614, EC 2.1.1.64
   2-Octaprenyl-3-methyl-5-hydroxy-6-methoxy-1,4-benzoquinone + S-Adenosyl-L-methionine <=> Ubiquinone-8 + S-Adenosyl-homocysteine + 3 H+  (cytosol)
   Genes: lvs:LOKVESSMR4R_02997

5. S-Adenosyl-L-Methionine:3-(All-Trans-Octaprenyl)Benzene-1,2-Diol 2-O-Methyltransferase, EC 2.1.1.222
   2-Octaprenyl-6-hydroxyphenol + S-Adenosyl-L-methionine <=> 2-Octaprenyl-6-methoxyphenol + S-Adenosyl-homocysteine + H+  (cytosol)
   Genes: lvs:LOKVESSMR4R_02997

6. S-Adenosyl-L-Methionine:3-Polyprenylcatechol 1-O-Methyltransferase;, EC 2.1.1.-, 2.1.1.222
   3-Polyprenylcatechol + S-Adenosyl-L-methionine <=> 2-Polyprenyl-6-methoxyphenol + S-Adenosyl-homocysteine + H+  (cytosol)
   Genes: lvs:LOKVESSMR4R_02997

7. R08781, EC 2.1.1.114, 2.1.1.64
   2-Polyprenyl-3-methyl-5-hydroxy-6-methoxy-1,4-benzoquinone + S-Adenosyl-L-methionine <=> Q + S-Adenosyl-homocysteine  (cytosol)
   Genes: lvs:LOKVESSMR4R_02997

8. Nadh:Menaquinone Oxidoreductase, EC 1.6.5.2
   NADH + H+ + mql7 <=> NAD + Menaquinol  (cytosol)
   Genes: bli:BL02638 or pact:CA264_10595 or mtp:Mthe_1261 or dat:HRM2_16600

9. rxn03397_c, EC 2.1.1.201
   2-Octaprenyl-6-methoxy-1,4-benzoquinone + S-Adenosyl-L-methionine => 2-Octaprenyl-3-methyl-6-methoxy-1,4-benzoquinone + S-Adenosyl-homocysteine + H+  (cytosol)
   Genes: lpg:BB562_02100 or mfi:DSM1535_1297 or tsu:Tresu_1685 or agv:OJF2_52580 or sect:A359_08700 or sab:SAB0036 or halj:G9465_00780 or bhu:bhn_I0250

10. rxn04674, EC 2.1.1.163
   Demethylphylloquinone + S-Adenosyl-L-methionine => Vitamin K1 + S-Adenosyl-homocysteine + H+  (cytosol)
   Genes: lpg:BB562_02100 or mfi:DSM1535_1297 or tsu:Tresu_1685 or agv:OJF2_52580 or sect:A359_08700 or sab:SAB0036 or halj:G9465_00780 or bhu:bhn_I0250

11. R07501, EC 2.1.1.-, 2.1.1.295
   2-Methyl-6-phytylquinol + S-Adenosyl-L-methionine => 2,3-Dimethyl-5-phytylquinol + S-Adenosyl-homocysteine + H+  (cytosol)
   Genes: scar:DWB96_02690

12. Sephchc Synthase, EC 2.2.1.9
   Isochorismate + 2-Oxoglutarate + H+ => 2-Succinyl-5-enolpyruvyl-6-hydroxy-3-cyclohexene-1-carboxylate + CO2  (cytosol)
   Genes: tpi:TREPR_2540

13. Tyrosine Transaminase, EC 2.6.1.1, 2.6.1.5, 2.6.1.57
   L-Tyrosine + 2-Oxoglutarate <=> p-hydroxyphenylpyruvate + L-Glutamate  (cytosol)
   Genes: rum:CK1_24450 or rum:CK1_23240 or mdv:C5Q96_00430

14. (1R,6R)-6-hydroxy-2-succinylcyclohexa-2,4-diene-1-carboxylate hydrolyase (2-succinylbenzoate-forming), EC 4.2.1.113
   SHCHC => Succinylbenzoate + H2O  (cytosol)
   Genes: aap:NT05HA_0092

Genes: lpg:BB562_02100, mfi:DSM1535_1297, tsu:Tresu_1685, agv:OJF2_52580, sect:A359_08700, sab:SAB0036, halj:G9465_00780, bhu:bhn_I0250, lvs:LOKVESSMR4R_02997, scar:DWB96_02690, tpi:TREPR_2540, rum:CK1_24450, rum:CK1_23240, mdv:C5Q96_00430, bli:BL02638, pact:CA264_10595, mtp:Mthe_1261, dat:HRM2_16600, aap:NT05HA_0092

Subsystem: Ubiquinone and other terpenoid-quinone biosynthesis